Transport, Outer Membrane Porin in Alistipes timonensis JC136 DSM 25383
Subsystem of EMBL GEMs Alistipes timonensis JC136 DSM 25383, a genome-scale metabolic model of Alistipes timonensis JC136 DSM 25383. It holds 34 reactions and 1 gene.
The model file names no subsystems; reactions are grouped by the subsystem or pathway that their identifiers have in BiGG, VMH, KEGG or MetaCyc, so a group may be only a fragment of its pathway.

- 3 Hydroxyphenylacetic acid [extracellular space] ⇌ 3 Hydroxyphenylacetic acid [periplasm]. 3 hydroxyphenylacetic acid transport via diffusion extracellular to periplasm, encoded by BLU78_RS06020 [WP_010261903_1].
- L-alanine-D-glutamate-meso-2,6-diaminoheptanedioate [extracellular space] ⇌ L-alanine-D-glutamate-meso-2,6-diaminoheptanedioate [periplasm]. LalaDgluMdap (tripeptide) transport via diffusion (extracellular to periplasm), no gene assigned.
- L-alanine-D-glutamate-meso-2,6-diaminoheptanedioate-D-alanine [extracellular space] ⇌ L-alanine-D-glutamate-meso-2,6-diaminoheptanedioate-D-alanine [periplasm]. LalaDgluMdapDala (pentapeptide) transport via diffusion (extracellular to periplasm), no gene assigned.
- 4-Aminobutanoate [extracellular space] ⇌ 4-Aminobutanoate [periplasm]. 4-aminobutyrate transport via diffusion (extracellular to periplasm), no gene assigned.
- D-Alanyl-D-alanine [extracellular space] ⇌ D-Alanyl-D-alanine [periplasm]. D-alanyl-D-alanine (DalaDala) transport via diffusion (extracellular to periplasm), no gene assigned.
- N-Acetyl-D-glucosamine(anhydrous)N-Acetylmuramic acid [extracellular space] ⇌ N-Acetyl-D-glucosamine(anhydrous)N-Acetylmuramic acid [periplasm]. GlcNAc-anhMurNAc transport via diffusion (extracellular to periplasm), no gene assigned.
- L-Arabinose [extracellular space] ⇌ L-Arabinose [periplasm]. L-arabinose transport via diffusion (extracellular to periplasm), no gene assigned.
- L-Aspartate [extracellular space] ⇌ L-Aspartate [periplasm]. L-aspartate transport via diffusion (extracellular to periplasm), no gene assigned.
- Cellobiose [extracellular space] ⇌ Cellobiose [periplasm]. Cellobiose transport transport via diffusion extracellular to periplasm, encoded by BLU78_RS06020 [WP_010261903_1].
- Cellobiose [periplasm] → Cellobiose [cytosol]. Cellobiose transport via permease, no gene assigned.
- Chloride [extracellular space] ⇌ Chloride [periplasm]. Chloride (Cl-1) transport via diffusion (extracellular to periplasm), no gene assigned.
- Cu2+ [extracellular space] ⇌ Cu2+ [periplasm]. Copper (Cu+2) transport via diffusion (extracellular to periplasm), no gene assigned.
- L-Cysteine [extracellular space] ⇌ L-Cysteine [periplasm]. L-cysteine transport via diffusion (extracellular to periplasm), no gene assigned.
- D Arabinose [extracellular space] ⇌ D Arabinose [periplasm]. D-arabinose transport via diffusion (extracellular to periplasm), encoded by BLU78_RS06020 [WP_010261903_1].
- Deoxyguanosine [extracellular space] ⇌ Deoxyguanosine [periplasm]. Deoxyguanosine transport via diffusion (extracellular to periplasm), no gene assigned.
- Deoxyinosine [extracellular space] ⇌ Deoxyinosine [periplasm]. Deoxyinosine transport via diffusion (extracellular to periplasm), no gene assigned.
- Ethanolamine [extracellular space] ⇌ Ethanolamine [periplasm]. Ethanolamine transport via diffusion (extracellular), no gene assigned.
- Fe2+ [extracellular space] ⇌ Fe2+ [periplasm]. Iron (II) transport via diffusion (extracellular to periplasm), no gene assigned.
- Sn-Glycero-3-phosphoethanolamine [extracellular space] ⇌ Sn-Glycero-3-phosphoethanolamine [periplasm]. Glycero-3-phosphoethanolamine transport via diffusion (extracellular to periplasm), no gene assigned.
- Sn-Glycero-3-phospho-1-inositol [extracellular space] ⇌ Sn-Glycero-3-phospho-1-inositol [periplasm]. Glycero-3-phospho-1-inositol transport via diffusion (extracellular to periplasm), no gene assigned.
- D-Galactose [extracellular space] ⇌ D-Galactose [periplasm]. D-galactose transport via diffusion (extracellular to periplasm), no gene assigned.
- D-Glucose [extracellular space] ⇌ D-Glucose [periplasm]. Glucose transport via diffusion (extracellular to periplasm), no gene assigned.
- L-Glutamine [extracellular space] ⇌ L-Glutamine [periplasm]. L-glutamine transport via diffusion (extracellular to periplasm), no gene assigned.
- Guanosine [extracellular space] ⇌ Guanosine [periplasm]. Guanosine transport via diffusion (extracellular to periplasm), no gene assigned.
- H2O [extracellular space] ⇌ H2O [periplasm]. H2O transport via diffusion (extracellular to periplasm), spontaneous (no gene).
- Potassium [extracellular space] ⇌ Potassium [periplasm]. Potassium transport via diffusion (extracellular to periplasm), no gene assigned.
- L-alanine-L-glutamate [extracellular space] ⇌ L-alanine-L-glutamate [periplasm]. L-alanyl-L-glutamate transport via diffusion (extracellular to periplasm), no gene assigned.
- L-Lyxose [extracellular space] ⇌ L-Lyxose [periplasm]. L-Lyxose transport via diffusion (extracellular to periplasm), no gene assigned.
- Magnesium [extracellular space] ⇌ Magnesium [periplasm]. Magnesium (Mg+2) transport via diffusion (extracellular to periplasm), no gene assigned.
- Ammonium [extracellular space] ⇌ Ammonium [periplasm]. Ammonia transport via diffusion (extracellular to periplasm), spontaneous (no gene).
- Phosphate [extracellular space] ⇌ Phosphate [periplasm]. Phosphate transport via diffusion (extracellular to periplasm), no gene assigned.
- L-Prolinylglycine [extracellular space] ⇌ L-Prolinylglycine [periplasm]. L-Prolinylglycine transport via diffusion (extracellular to periplasm), no gene assigned.
- D-tartrate [extracellular space] ⇌ D-tartrate [periplasm]. D-tartrate transport via diffusion (extracellular to periplasm), no gene assigned.
- D-Xylose [extracellular space] ⇌ D-Xylose [periplasm]. D-xylose transport via diffusion (extracellular to periplasm), no gene assigned.